Glutathione metabolism - Mycoplasmoides genitalium M2288
KEGG pathway mgu00480
Organism: Mycoplasmoides genitalium M2288 (Prokaryotes > Bacteria > Mycoplasmatota > Mycoplasmoides)
Genes are placed on KEGG's reference pathway by orthology. The organism may not use every step.
Class: Metabolism > Metabolism of other amino acids

[Reactions]
  Cys-Gly => Glycine + L-Cysteine. Cys-Gly + H2O <=> L-Cysteine + Glycine (R00899, EC 3.4.11.1). Catalysed by leucyl aminopeptidase: CM5_02310.
  R-S-Cysteinylglycine => S-Substituted L-cysteine + Glycine. R-S-Cysteinylglycine + H2O <=> S-Substituted L-cysteine + Glycine (R04951, EC 3.4.11.1). Catalysed by leucyl aminopeptidase: CM5_02310.
